Cardiolipin Biosynthesis CL(a-13:0/i-15:0/i-22:0/i-24:0) (SMP0046526, PW047432)

Organism: Homo sapiens
Category: Disease

Summary:
Cardiolipin (CL) is an important component of the inner mitochondrial membrane where it constitutes about 20% of the total lipid composition. It is essential for the optimal function of numerous enzymes that are involved in mitochondrial energy metabolism. (Wikipedia) Cardiolipin biosynthesis occurs mainly in the mitochondria, but there also exists an alternative synthesis route for CDP-diacylglycerol that takes place in the endoplasmic reticulum. This second route may supplement this pathway. All membrane-localized enzymes are coloured dark green in the image. First, dihydroxyacetone phosphate (or glycerone phosphate) from glycolysis is used by the cytosolic enzyme glycerol-3-phosphate dehydrogenase [NAD(+)] to synthesize sn-glycerol 3-phosphate. Second, the mitochondrial outer membrane enzyme glycerol-3-phosphate acyltransferase esterifies an acyl-group to the sn-1 position of sn-glycerol 3-phosphate to form 1-acyl-sn-glycerol 3-phosphate (lysophosphatidic acid or LPA). Third, the enzyme 1-acyl-sn-glycerol-3-phosphate acyltransferase converts LPA into phosphatidic acid (PA or 1,2-diacyl-sn-glycerol 3-phosphate) by esterifying an acyl-group to the sn-2 position of the glycerol backbone. PA is then transferred to the inner mitochondrial membrane to continue cardiolipin synthesis. Fourth, magnesium-dependent phosphatidate cytidylyltransferase catalyzes the conversion of PA into CDP-diacylglycerol. Fifth, CDP-diacylglycerol--glycerol-3-phosphate 3-phosphatidyltransferase synthesizes phosphatidylglycerophosphate (PGP). Sixth, phosphatidylglycerophosphatase and protein-tyrosine phosphatase dephosphorylates PGP to form phosphatidylglycerol (PG). Last, cardiolipin synthase catalyzes the synthesis of cardiolipin by transferring a phosphatidyl group from a second CDP-diacylglycerol to PG. It requires a divalent metal cation cofactor. Newly synthesized cardiolipins undergo remodeling, a process carried out by the enzyme tafazzin. A mutated tafazzin gene disrupts this post-synthetic remodeling and causes Barth syndrome (BTHS), an X-linked human disease (PMID: 16973164). BTHS patients seem to lack acyl specificity and consequently, many potential cardiolipin species can exist (PMID: 16226238).

Proteins:
Phosphatidate cytidylyltransferase 2 (CDS2, O95674); Cardiolipin synthase (CRLS1, Q9UJA2); CDP-diacylglycerol--glycerol-3-phosphate 3-phosphatidyltransferase, mitochondrial (PGS1, Q32NB8); Glycerol-3-phosphate acyltransferase 1, mitochondrial (GPAM, Q9HCL2); Glycerol-3-phosphate dehydrogenase [NAD(+)], cytoplasmic (GPD1, P21695); Phosphatidylglycerophosphatase and protein-tyrosine phosphatase 1 (PTPMT1, Q8WUK0); 1-acyl-sn-glycerol-3-phosphate acyltransferase epsilon (AGPAT5, Q9NUQ2)

Metabolites:
Anteisotridecanoyl-CoA; CDP-DG(a-13:0/i-15:0); CDP-DG(i-22:0/i-24:0); CL(a-13:0/i-15:0/i-22:0/i-24:0); Coenzyme A; Cytidine monophosphate; Cytidine triphosphate; Dihydroxyacetone phosphate; Glycerol 3-phosphate; Hydrogen Ion; Isopentadecanoyl-CoA; LPA(a-13:0/0:0); NAD; NADH; PA(a-13:0/i-15:0); PG(a-13:0/i-15:0); PGP(a-13:0/i-15:0); Phosphate; Pyrophosphate; Water

Reactions and transport:
1. NADH + Dihydroxyacetone phosphate + Hydrogen Ion => NAD + Glycerol 3-phosphate; catalyst: Glycerol-3-phosphate dehydrogenase [NAD(+)], cytoplasmic (GPD1)
2. Anteisotridecanoyl-CoA + Glycerol 3-phosphate => Coenzyme A + LPA(a-13:0/0:0); catalyst: Glycerol-3-phosphate acyltransferase 1, mitochondrial (GPAM)
3. Isopentadecanoyl-CoA + LPA(a-13:0/0:0) => Coenzyme A + PA(a-13:0/i-15:0); catalyst: 1-acyl-sn-glycerol-3-phosphate acyltransferase epsilon (AGPAT5)
4. Cytidine triphosphate + PA(a-13:0/i-15:0) => CDP-DG(a-13:0/i-15:0) + Pyrophosphate; catalyst: Phosphatidate cytidylyltransferase 2 (CDS2); EC 2.7.7.41
5. CDP-DG(a-13:0/i-15:0) + Glycerol 3-phosphate => Cytidine monophosphate + PGP(a-13:0/i-15:0); catalyst: CDP-diacylglycerol--glycerol-3-phosphate 3-phosphatidyltransferase, mitochondrial (PGS1); EC 2.7.8.5
6. Water + PGP(a-13:0/i-15:0) => PG(a-13:0/i-15:0) + Phosphate; catalyst: Phosphatidylglycerophosphatase and protein-tyrosine phosphatase 1 (PTPMT1)
7. PG(a-13:0/i-15:0) + CDP-DG(i-22:0/i-24:0) => Cytidine monophosphate + CL(a-13:0/i-15:0/i-22:0/i-24:0); catalyst: Cardiolipin synthase (CRLS1)

Linked pathways:
Glycolysis via Dihydroxyacetone phosphate

References:
PMID 16678169, PMID 21173190, PMID 22409430, PMID 18238778, PMID 16460752, PMID 24549054, PMID 7772607, PMID 14702039, PMID 17974005